A KEGG organism pathway
Organism: Bifidobacterium breve UCC2003 (Prokaryotes > Bacteria > Actinomycetota > Bifidobacterium)
Projected from a reference pathway through KEGG orthologs, so not all of it need apply to this organism.

[Reactions]
* Enzyme N6-(dihydrolipoyl)lysine <=> Enzyme N6-(lipoyl)lysine. Enzyme N6-(dihydrolipoyl)lysine + NAD+ <=> Enzyme N6-(lipoyl)lysine + NADH + H+ (R07618, EC 1.8.1.4). Catalysed by dihydrolipoyl dehydrogenase: pdhD (Bbr_0672).
* Dihydrolipoylprotein <=> Lipoylprotein. Dihydrolipoylprotein + NAD+ <=> Lipoylprotein + NADH + H+ (R03815, EC 1.8.1.4). Catalysed by dihydrolipoyl dehydrogenase: pdhD.
* (R)-Lipoate => Lipoyl-AMP. ATP + (R)-Lipoate <=> Diphosphate + Lipoyl-AMP (R07770, EC 6.3.1.20). Catalysed by lipoate---protein ligase: lplA (Bbr_0485).
* Octanoic acid => [Lipoyl-carrier protein E2]-N6-octanoyl-L-lysine. ATP + Octanoic acid + Lipoyl-carrier protein E2 <=> [Lipoyl-carrier protein E2]-N6-octanoyl-L-lysine + AMP + Diphosphate (R12429, EC 6.3.1.20). Catalysed by lipoate---protein ligase: lplA.
* (R)-Lipoate => Lipoylprotein. ATP + (R)-Lipoate + Glycine cleavage system H <=> Lipoylprotein + AMP + Diphosphate (R12433, EC 6.3.1.20). Catalysed by lipoate---protein ligase: lplA.
* Dihydrolipoate => Dihydrolipoyl-AMP. ATP + Dihydrolipoate <=> Dihydrolipoyl-AMP + Diphosphate (R12434). Catalysed by lipoate---protein ligase: lplA.
* (R)-Lipoate => Enzyme N6-(lipoyl)lysine. ATP + (R)-Lipoate + Lipoyl-carrier protein E2 <=> Enzyme N6-(lipoyl)lysine + AMP + Diphosphate (R12449, EC 6.3.1.20). Catalysed by lipoate---protein ligase: lplA.

[Other genes on the map]
* gcvH (Bbr_0481): glycine cleavage system H protein [K02437]

The pathway described above: Lipoic acid metabolism - Bifidobacterium breve UCC2003
KEGG pathway bbru00785
Class: Metabolism > Metabolism of cofactors and vitamins
